workspaceSIIIKEstillAddingMetsAndMBs12thSep (franciscozorrilla/Chalmers-iGEM2018): Riboflavin metabolism
Organism: an organism or community that the file does not name
11 reactions and 19 genes.

1. 3,4-dihydroxy-2-butanone-4-phosphate synthase, EC 4.1.99.12
   D-ribulose 5-phosphate => 2-hydroxy-3-oxobutyl phosphate + formate + H+  (system)
   Genes: KQC44522.1
   Note: Included by getModelFromHomology

2. riboflavin synthase, EC 2.5.1.78
   2-hydroxy-3-oxobutyl phosphate + 5-amino-6-(D-ribitylamino)uracil => 6,7-dimethyl-8-(1-D-ribityl)lumazine + 2 H2O + phosphate  (system)
   Genes: KQC41268.1
   Note: Included by getModelFromHomology

3. riboflavin synthase, EC 2.5.1.9
   2 6,7-dimethyl-8-(1-D-ribityl)lumazine => 5-amino-6-(D-ribitylamino)uracil + riboflavin  (system)
   Genes: KQC45653.1
   Note: Included by getModelFromHomology

4. riboflavin kinase, EC 2.7.1.26
   ATP + riboflavin => ADP + FMN + H+  (system)
   Genes: KQC44748.1
   Note: Included by getModelFromHomology

5. acid phosphatase (secreted), EC 3.1.3.2
   FMN + H2O => phosphate + riboflavin  (system)
   Genes: KQC43362.1 or KQC43365.1 or KQC44207.1 or KQC44986.1 or KQC45504.1 or KQC45505.1 or KQC45778.1 or KQC45812.1
   Note: Included by getModelFromHomology

6. FMN adenylyltransferase, EC 2.7.7.2
   ATP + FMN + H+ => diphosphate + FAD  (system)
   Genes: KQC45002.1 or KQC45824.1
   Note: Included by getModelFromHomology

7. GTP cyclohydrolase II, EC 3.5.4.25
   GTP + 3 H2O => 2,5-diamino-4-hydroxy-6-(5-phosphoribosylamino)pyrimidine + diphosphate + formate + 2 H+  (system)
   Genes: KQC45387.1
   Note: Included by getModelFromHomology

8. 2,5-diamino-6-ribosylamino-4(3H)-pyrimidinone 5'-phosphate reductase (NADPH), EC 1.1.1.302
   2,5-diamino-4-hydroxy-6-(5-phosphoribosylamino)pyrimidine + H+ + NADPH => 2,5-diamino-6-(5-phosphono)ribitylamino-4(3H)-pyrimidinone + NADP(+)  (system)
   Genes: KQC45559.1
   Note: Included by getModelFromHomology

9. 2,5-diamino-6-ribitylamino-4(3H)-pyrimidinone 5'-phosphate deaminase, EC 3.5.4.26, 5.4.99.28
   2,5-diamino-6-(5-phosphono)ribitylamino-4(3H)-pyrimidinone + H+ + H2O => 5-amino-6-(5-phosphoribitylamino)uracil + ammonium  (system)
   Genes: KQC41198.1 or KQC43728.1 or KQC44995.1
   Note: Included by getModelFromHomology

10. thiamin diphosphatase, EC 3.1.3.2
   2 H2O + TDP => H+ + 2 phosphate + thiamine  (system)
   Genes: KQC43362.1 or KQC43365.1 or KQC44207.1 or KQC44986.1 or KQC45504.1 or KQC45505.1 or KQC45778.1 or KQC45812.1
   Note: Included by getModelFromHomology

11. thiamin phosphatase, EC 3.1.3.2
   H2O + TMP => phosphate + thiamine  (system)
   Genes: KQC43362.1 or KQC43365.1 or KQC44207.1 or KQC44986.1 or KQC45504.1 or KQC45505.1 or KQC45778.1 or KQC45812.1
   Note: Included by getModelFromHomology